Folate biosynthesis in an organism or community that the file does not name
Subsystem of SRR9274988.asm1 (Gibbons-Lab/2021_microbiome_course_data), a genome-scale metabolic model of an organism or community that the file does not name. It holds 5 reactions and 3 genes.
The model file names no subsystems; reactions are grouped by the subsystem or pathway that their identifiers have in BiGG, VMH, KEGG or MetaCyc, so a group may be only a fragment of its pathway.

1. Dihydrofolate:NAD+ oxidoreductase (DHFOR), EC 1.5.1.3
   Folate + H+ + NADH -> 7,8-Dihydrofolate + NAD+  (cytosol)
   Genes: k141_90_17

2. Dihydroneopterin aldolase (DHNPA_1)
   Dihydroneopterin -> 2 Amino 4 hydroxy 6 hydroxymethyl 7 8 dihydropteridine + Glycolaldehyde  (cytosol)
   Genes: k141_90_38

3. Dihydropteroate synthase (DHPS)
   2 Amino 4 hydroxy 6 hydroxymethyl 7 8 dihydropteridine + 4-Aminobenzoate -> Dihydropteroate + H2O  (cytosol)
   Genes: k141_90_37

4. 5,6,7,8-Tetrahydrofolate:NAD+ oxidoreductase (THFOR1), EC 1.5.1.3
   Folate + 2 H+ + 2 NADH -> 2 NAD+ + 5,6,7,8-Tetrahydrofolate  (cytosol)
   Genes: k141_90_17

5. 5,6,7,8-Tetrahydrofolate:NADP+ oxidoreductase (THFOR2), EC 1.5.1.3
   Folate + 2 H+ + 2 NADPH -> 2 NADP+ + 5,6,7,8-Tetrahydrofolate  (cytosol)
   Genes: k141_90_17